One subsystem of AGORA2 Escherichia coli KTE33, a genome-scale metabolic model of Escherichia coli KTE33, version 2.01: 40 reactions and 40 genes.

- CMP + 2 H+ + Plasmenylethanolamine <-> 1-Alkenyl-2-acylglycerol + CDP-ethanolamine(1-) in the cytosol. R07384, encoded by WEW_RS07400 or WP_000964122.1.
- Ethanolamine -> Acetaldehyde + Ammonium in the cytosol. Ethanolamine ammonia-lyase (EC 4.3.1.7), encoded by (WEW_RS13620 or WP_016158747.1) or (WP_016158746.1 or WEW_RS13625) or (WEW_RS20025 or WP_016158088.1).
- Ethanolamine + phosphate -> (2-Aminoethyl)phosphonate + Hydrogen peroxide in the cytosol. Ethanolamine phosphorylase (EC 4.99.1.-), encoded by WEW_RS05750.
- Acetyl-CoA + D-Glucosamine 1-phosphate -> N-Acetyl-D-glucosamine 1-phosphate + CoA + H+ in the cytosol. glucosamine-1-phosphate N-acetyltransferase (EC 2.3.1.157), encoded by 1169351.3.3636_5_4.peg.
- ATP + Ammonium + Undecaprenyl-diphospho-N-acetylmuramoyl-(N-acetylglucosamine)-L-alanyl-D-glutamyl-L-lysyl-D-alanyl-D-alanine -> ADP + H+ + phosphate + Undecaprenyl-diphospho-N-acetylmuramoyl-(N-acetylglucosamine)-L-alanyl-D-glutaminyl-L-lysyl-D-alanyl-D-alanine in the cytosol. glutamine synthetase (uaaAgld) (EC 6.3.1.2), encoded by WEW_RS00075.
- 3-hydroxyadipyl-CoA + NAD+ -> 2 H+ + NADH + 3-Oxoadipyl-CoA in the cytosol. 3-hydroxybutyryl-CoA dehydrogenase (EC 1.1.1.157), no gene assigned.
- Glycerol 3-phosphate + fa6coa,Iso-C16:0 CoA Isohexadecanoyl-CoA <-> 1-hexadecanoyl-sn-glycerol 3-phosphate + CoA in the cytosol. Hexadecanoyl(palmitoyl)-glycerol-3-phosphate O-acyltransferase, encoded by (WP_001272794.1 or WEW_RS02125) or (WEW_RS03230 and WEW_RS20230).
- D-Glucosamine 1-phosphate <-> D-Glucosamine 6-phosphate in the cytosol. phosphoglucosamine mutase (EC 5.4.2.10), encoded by 1169351.3.2625_3.peg.
- Glycerol 3-phosphate + Stearoyl-CoA (n-C18:0CoA) -> 1-octadecanoyl-sn-glycerol 3-phosphate + CoA in the cytosol. Stearoyl-glycerol-3-phosphate O-acyltransferase, encoded by (WEW_RS02125 or WP_001272794.1) or (WEW_RS03230 and WEW_RS20230).
- Glycerol 3-phosphate + Tetradecanoyl-CoA (n-C14:0CoA) <-> 1-tetradecanoyl-sn-glycerol 3-phosphate + CoA in the cytosol. Tetradecanoyl-CoA(myristoyl)-glycerol-3-phosphate O-acyltransferase, encoded by (WEW_RS02125 or WP_001272794.1) or (WEW_RS20230 and WEW_RS03230).
- dTDP-4-dehydro-6-deoxy-alpha-D-glucose(2-) + L-glutamate -> 2-Oxoglutarate + dTDP-4-amino-4,6-dideoxy-D-galactose in the cytosol. dTDP-4-amino-4,6-dideoxy-D-glucose transaminase (EC 2.6.1.59), encoded by WEW_RS12425.
- Acetyl-CoA + dTDP-4-amino-4,6-dideoxy-D-galactose -> CoA + dTDP-4-acetamido-4,6-dideoxy-D-galactose + H+ in the cytosol. dTDP-4-amino-4,6-dideoxy-D-glucose acetyltransferase (EC 2.3.1.210), encoded by WEW_RS12430.
- dTDP-4-dehydro-6-deoxy-alpha-D-glucose(2-) -> dTDP-4-dehydro-6-deoxy-L-mannose(2-) in the cytosol. DTDP-4-Dehydrorhamnose 3, 5-Epimerase (EC 5.1.3.13), encoded by WP_016158508.1 or WEW_RS15715.
- Myristoyllipoteichoic acid (n=24), linked, unsubstituted + 24 UDP-N-acetyl-alpha-D-glucosamine(2-) <-> 24 H+ + Myristoyllipoteichoic acid (n=24), linked, N-acetyl-D-glucosamine + 24 UDP in the cytosol. myristoyl-lipoteichoic acid synthesis (n=24), linked, N-acetylglucosamine substituted (EC 2.7.8.-), encoded by WEW_RS12450.
- Palmitoyllipoteichoic acid (n=24), linked, unsubstituted + 24 UDP-N-acetyl-alpha-D-glucosamine(2-) <-> 24 H+ + Palmitoyllipoteichoic acid (n=24), linked, N-acetyl-D-glucosamine + 24 UDP in the cytosol. palmitoyl-lipoteichoic acid synthesis (n=24), linked, N-acetylglucosamine substituted (EC 2.7.8.-), encoded by WEW_RS12450.
- Stearoyllipoteichoic acid (n=24), linked, unsubstituted + 24 UDP-N-acetyl-alpha-D-glucosamine(2-) <-> 24 H+ + Stearoyllipoteichoic acid (n=24), linked, N-acetyl-D-glucosamine + 24 UDP in the cytosol. stearoyl-lipoteichoic acid synthesis (n=24), linked, N-acetylglucosamine substituted (EC 2.7.8.-), encoded by WEW_RS12450.
- Anteisopentadecanoyllipoteichoic acid (n=24), linked, unsubstituted + 24 UDP-N-acetyl-alpha-D-glucosamine(2-) <-> Anteisopentadecanoyllipoteichoic acid (n=24), linked, N-acetyl-D-glucosamine + 24 H+ + 24 UDP in the cytosol. anteisopentadecanoyl-lipoteichoic acid synthesis (n=24), linked, N-acetylglucosamine substituted (EC 2.7.8.-), encoded by WEW_RS12450.
- Anteisoheptadecanoyllipoteichoic acid (n=24), linked, unsubstituted + 24 UDP-N-acetyl-alpha-D-glucosamine(2-) <-> Anteisoheptadecanoyllipoteichoic acid (n=24), linked, N-acetyl-D-glucosamine + 24 H+ + 24 UDP in the cytosol. anteisoheptadecanoyl-lipoteichoic acid synthesis (n=24), linked, N-acetylglucosamine substituted (EC 2.7.8.-), encoded by WEW_RS12450.
- Isotetradecanoyllipoteichoic acid (n=24), linked, unsubstituted + 24 UDP-N-acetyl-alpha-D-glucosamine(2-) <-> 24 H+ + Isotetradecanoyllipoteichoic acid (n=24), linked, N-acetyl-D-glucosamine + 24 UDP in the cytosol. isotetradecanoyl-lipoteichoic acid synthesis (n=24), linked, N-acetylglucosamine substituted (EC 2.7.8.-), encoded by WEW_RS12450.
- Isopentadecanoyllipoteichoic acid (n=24), linked, unsubstituted + 24 UDP-N-acetyl-alpha-D-glucosamine(2-) <-> 24 H+ + Isopentadecanoyllipoteichoic acid (n=24), linked, N-acetyl-D-glucosamine + 24 UDP in the cytosol. isopentadecanoyl-lipoteichoic acid synthesis (n=24), linked, N-acetylglucosamine substituted (EC 2.7.8.-), encoded by WEW_RS12450.
- Isohexadecanoyllipoteichoic acid (n=24), linked, unsubstituted + 24 UDP-N-acetyl-alpha-D-glucosamine(2-) <-> 24 H+ + Isohexadecanoyllipoteichoic acid (n=24), linked, N-acetyl-D-glucosamine + 24 UDP in the cytosol. isohexadecanoyl-lipoteichoic acid synthesis (n=24), linked, N-acetylglucosamine substituted (EC 2.7.8.-), encoded by WEW_RS12450.
- Isoheptadecanoyllipoteichoic acid (n=24), linked, unsubstituted + 24 UDP-N-acetyl-alpha-D-glucosamine(2-) <-> 24 H+ + Isoheptadecanoyllipoteichoic acid (n=24), linked, N-acetyl-D-glucosamine + 24 UDP in the cytosol. isoheptadecanoyl-lipoteichoic acid synthesis (n=24), linked, N-acetylglucosamine substituted (EC 2.7.8.-), encoded by WEW_RS12450.
- 45 UDP-N-acetyl-D-galactosamine(2-) + 45 UDP-D-glucuronate <-> 45 H+ + teichuronic acid (GlcA + GalNac, 45 repeating unit) + 45 UDP + 45 UMP in the cytosol. teichuronic acid n=45 unlinked GalNAc-GlcA repeated, encoded by WEW_RS02650 and unknown genes.
- H+ + NADPH + UDP-N-acetyl-3-O-(1-carboxyvinyl)-D-glucosamine -> NADP+ + UDP-N-acetylmuramate in the cytosol. UDP-N-acetylenolpyruvoylglucosamine reductase (EC 1.1.1.158), encoded by WP_016159835.1 or WEW_RS02550.
- L-alanine + ATP + UDP-N-acetylmuramate -> ADP + H+ + phosphate + UDP-N-acetylmuramoyl-L-alanine in the cytosol. UDP-N-acetylmuramoyl-L-alanine synthetase (EC 6.3.2.8), encoded by WEW_RS07420 or (WP_016159039.1 or WP_000919217.1).
- ATP + D-Glutamate + UDP-N-acetylmuramoyl-L-alanine -> ADP + H+ + phosphate + UDP-N-acetylmuramoyl-L-alanyl-D-glutamate in the cytosol. UDP-N-acetylmuramoyl-L-alanyl-D-glutamate synthetase (EC 6.3.2.9), encoded by WEW_RS07405.
- ATP + L-lysine + UDP-N-acetylmuramoyl-L-alanyl-D-glutamate <-> ADP + H+ + phosphate + UDP-N-acetylmuramoyl-L-alanyl-alpha-D-glutamyl-L-lysine in the cytosol. UDP-N-acetylmuramoyl-L-alanyl-D-glutamate:L-lysine ligase, encoded by WEW_RS04075 or WP_016159672.1.
- meso-2,6-Diaminoheptanedioate + ATP + UDP-N-acetylmuramoyl-L-alanyl-D-glutamate -> ADP + H+ + phosphate + UDP-N-acetylmuramoyl-L-alanyl-D-gamma-glutamyl-meso-2,6-diaminopimelate in the cytosol. UDP-N-acetylmuramoyl-L-alanyl-D-glutamyl-meso-2,6-diaminopimelate synthetase (EC 6.3.2.13), encoded by WEW_RS07390.
- D-Alanyl-D-alanine + ATP + UDP-N-acetylmuramoyl-L-alanyl-D-gamma-glutamyl-meso-2,6-diaminopimelate -> ADP + H+ + phosphate + UDP-N-acetylmuramoyl-L-alanyl-D-glutamyl-meso-2,6-diaminopimeloyl-D-alanyl-D-alanine in the cytosol. UDP-N-acetylmuramoyl-L-alanyl-D-glutamyl-meso-2,6-diaminopimeloyl-D-alanyl-D-alanine synthetase (EC 6.3.2.15), no gene assigned.
- Undecaprenyl phosphate + UDP-N-acetylmuramoyl-L-alanyl-D-glutamyl-meso-2,6-diaminopimeloyl-D-alanyl-D-alanine -> Undecaprenyl-diphospho-N-acetylmuramoyl-L-alanyl-D-glutamyl-meso-2,6-diaminopimeloyl-D-alanyl-D-alanine + UMP in the cytosol. phospho-N-acetylmuramoyl-pentapeptide-transferase (meso-2,6-diaminopimelate) (EC 2.7.8.13), encoded by WP_000964122.1 or WEW_RS07400.
- UDP-N-acetyl-alpha-D-glucosamine(2-) + Undecaprenyl-diphospho-N-acetylmuramoyl-L-alanyl-D-glutamyl-meso-2,6-diaminopimeloyl-D-alanyl-D-alanine -> H+ + Undecaprenyl-diphospho-N-acetylmuramoyl-(N-acetylglucosamine)-L-ala-D-glu-meso-2,6-diaminopimeloyl-D-ala-D-ala + UDP in the cytosol. UDP-N-acetylglucosamine-N-acetylmuramyl-(pentapeptide)pyrophosphoryl-undecaprenol N-acetylglucosamine transferase (EC 2.4.1.227), encoded by WP_016159382.1 or WEW_RS07415.
- ATP + Ammonium + Undecaprenyl-diphospho-N-acetylmuramoyl-(N-acetylglucosamine)-L-ala-D-glu-meso-2,6-diaminopimeloyl-D-ala-D-ala -> ADP + H+ + phosphate + Undecaprenyl-diphospho-N-acetylmuramoyl-(N-acetylglucosamine)-L-alanyl-D-glutaminyl-meso-2,6-diaminopimeloyl-D-alanyl-D-alanine in the cytosol. glutamine synthetase (uaagmda) (EC 6.3.1.2), encoded by WEW_RS00075.
- Peptidoglycan polymer (n-1 subunits) + H+ + Undecaprenyl-diphospho-N-acetylmuramoyl-(N-acetylglucosamine)-L-ala-D-glu-meso-2,6-diaminopimeloyl-D-ala-D-ala -> Peptidoglycan polymer (n subunits) + CO2 + Undecaprenyl diphosphate in the cytosol. Peptidoglycan subunit synthesis, encoded by WEW_RS07700 or WEW_RS05640.
- H2O + Undecaprenyl diphosphate -> H+ + phosphate + Undecaprenyl phosphate in the cytosol. undecaprenyl-diphosphatase (EC 3.6.1.27), encoded by WP_000892325.1 or WEW_RS03220 or WP_001305111.1.
- UDP-N-acetyl-alpha-D-glucosamine(2-) + Undecaprenyl phosphate -> UMP + Undecaprenyl diphospho N-acetyl-glucosamine in the cytosol. UDP-N-acetylglucosamine:undecaprenylphosphate N-acetylglucosamine -1-phosphate transferase (EC 2.7.8.33), encoded by WEW_RS12450.
- UDP-N-acetylmuramoyl-L-alanyl-gamma-D-glutamyl-L-lysyl-D-alanyl-D-alanine + Undecaprenyl phosphate -> Undecaprenyl-diphospho-N-acetylmuramoyl-L-alanyl-gamma-D-glutamyl-L-lysyl-D-alanyl-D-alanine + UMP in the cytosol. phospho-N-acetylmuramoyl-pentapeptide-transferase (gamma-glutamate) (EC 2.7.8.13), encoded by WEW_RS07400 or WP_000964122.1.
- Undecaprenyl-diphospho-N-acetylmuramoyl-L-alanyl-gamma-D-glutamyl-L-lysyl-D-alanyl-D-alanine + UDP-N-acetyl-alpha-D-glucosamine(2-) -> H+ + Undecaprenyl-diphospho-N-acetylmuramoyl-(N-acetylglucosamine)-L-alanyl-gamma-D-glutamyl-L-lysyl-D-alanyl-D-alanine + UDP in the cytosol. UDP-N-acetylglucosamine-N-acetylmuramyl-(pentapeptide)pyrophosphoryl-undecaprenol N-acetylglucosamine transferase (EC 2.4.1.227), encoded by WP_016159382.1 or WEW_RS07415.
- ATP + Ammonium + Undecaprenyl-diphospho-N-acetylmuramoyl-(N-acetylglucosamine)-L-alanyl-gamma-D-glutamyl-L-lysyl-D-alanyl-D-alanine -> ADP + H+ + phosphate + Undecaprenyl-diphospho-N-acetylmuramoyl-(N-acetylglucosamine)-L-alanyl-D-isoglutaminyl-L-lysyl-D-alanyl-D-alanine in the cytosol. glutamine synthetase (uaaGgla) (EC 6.3.1.2), encoded by WEW_RS00075.
- Farnesyl diphosphate + 8 Isopentenyl diphosphate -> 8 Diphosphate + Undecaprenyl diphosphate in the cytosol. Undecaprenyl diphosphate synthase (EC 2.5.1.31), encoded by WEW_RS07830.
- 2-Octaprenyl-6-methoxy-1,4-benzoquinone + S-Adenosyl-L-methionine -> 2-Octaprenyl-3-methyl-6-methoxy-1,4-benzoquinone + S-Adenosyl-L-homocysteine + H+ in the cytosol. URFGTT (EC 2.1.1.-), encoded by 1169351.3.4126_13.peg.

Genes: WEW_RS12450, WEW_RS04075, WP_016159672.1, WEW_RS07400, WP_000964122.1, WEW_RS13620, WP_016158747.1, WP_016158746.1, WEW_RS13625, WEW_RS20025, WP_016158088.1, WEW_RS05750, 1169351.3.3636_5_4.peg, WEW_RS00075, WP_001272794.1, WEW_RS02125, WEW_RS03230, WEW_RS20230, WEW_RS07700, WEW_RS05640, 1169351.3.2625_3.peg, WEW_RS12430, WEW_RS12425, WP_016158508.1, WEW_RS15715, WEW_RS02650, WEW_RS07390, WP_016159382.1, WEW_RS07415, WEW_RS07405, WEW_RS07420, WP_016159039.1, WP_000919217.1, WP_016159835.1, WEW_RS02550, WP_000892325.1, WEW_RS03220, WP_001305111.1, WEW_RS07830, 1169351.3.4126_13.peg

Subsystem: Cell wall biosynthesis